Reactions with no subsystem in an organism or community that the file does not name
Subsystem of NT5007 (franciscozorrilla/melanie_screen_GEMs), a genome-scale metabolic model of an organism or community that the file does not name. It holds 9 reactions and 5 genes.

1. Glutaredoxin reductase, EC 1.8.4.2
   Glutaredoxin (oxidized) + 2 Reduced glutathione → Glutaredoxin (reduced) + Oxidized glutathione  (cytosol)

2. KDOCT, EC 2.7.7.38
   CTP + 3-Deoxy-D-manno-2-octulosonate → CMP-3-deoxy-D-manno-octulosonate + Diphosphate  (cytosol)

3. Nicotinate phosphoribosyltransferase
   Nicotinate D-ribonucleotide + Diphosphate ⇌ H+ + Nicotinate + 5-Phospho-alpha-D-ribose 1-diphosphate  (cytosol)
   Genes: NZ_WBOA01000001_1_30

4. Phosphoglycerate mutase, EC 5.4.2.12
   3-Phospho-D-glycerate ⇌ D-Glycerate 2-phosphate  (cytosol)
   Genes: NZ_WBOA01000002_1_83

5. Biomass reaction
   0.000215957 10-Formyltetrahydrofolate + 0.497466 L-Alanine + 0.000215957 S-Adenosyl-L-methionine + 0.286451 L-Arginine + 0.233442 L-Asparagine + 0.233442 L-Aspartate + 52.4155 ATP + 0.00504062 Calcium + 0.00504062 Chloride + 0.000557809 CoA + 9.68419e-05 Co2+ + 0.129292 CTP + 0.000686609 Cu2+ + 0.0886878 L-Cysteine + 0.0253397 DATP + 0.0261638 DCTP + 0.0261638 DGTP + 0.0253397 DTTP + 0.000215957 FAD + 0.00650293 Fe2+ + 0.00756142 Fe3+ + 0.254849 L-Glutamine + 0.254849 L-Glutamate + 0.59329 Glycine + 0.208303 GTP + 47.0666 H2O + 0.0917461 L-Histidine + 0.281354 L-Isoleucine + 0.189029 Potassium + 0.436303 L-Leucine + 0.332324 L-Lysine + 0.148832 L-Methionine + 0.00840103 Magnesium + 0.000215957 5,10-Methylenetetrahydrofolate + 0.000669178 Mn2+ + 9.68419e-05 Menaquinol 8 + 0.00177318 NAD+ + 0.000432883 NADP+ + 0.179414 L-Phenylalanine + 0.214074 L-Proline + 0.000215957 Pyridoxal 5'-phosphate + 0.000215957 Riboflavin + 0.208977 L-Serine + 0.004201 Sulfate + 0.000215957 5,6,7,8-Tetrahydrofolate + 0.000215957 Thiamine diphosphate + 0.245675 L-Threonine + 0.0550478 L-Tryptophan + 0.133541 L-Tyrosine + 0.0968419 Undecaprenyl-diphospho-N-acetylmuramoyl-(N-acetylglucosamine)-L-ala-D-glu-meso-2,6-diaminopimeloyl-D-ala-D-ala + 0.139553 UTP + 0.409798 L-Valine + 0.000330231 Zinc → 52.2462 ADP + 52.2462 H+ + 52.242 Phosphate + 0.749462 Diphosphate  (cytosol)

6. Hydroxymethylglutaryl CoA reductase (ir), EC 1.1.1.34
   2 H+ + 2 NADPH + Hydroxymethylglutaryl CoA C27H39N7O20P3S → CoA + 2 NADP+ + R Mevalonate  (cytosol)
   Genes: NZ_WBOA01000001_1_182

7. Hydroxymethylglutaryl CoA synthase (ir), EC 2.3.3.10
   Acetoacetyl-CoA + Acetyl-CoA + H2O → CoA + H+ + Hydroxymethylglutaryl CoA C27H39N7O20P3S  (cytosol)
   Genes: NZ_WBOA01000001_1_183

8. Nitrogenase
   16 ATP + 16 H2O + 4 Ferredoxin (reduced form 4:2) + Nitrogen → 16 ADP + 6 H+ + H2 + 2 Ammonium + 16 Phosphate + 4 Ferredoxin (oxidized form 4:2)  (cytosol)
   Genes: NZ_WBOA01000003_1_54

9. Pyruvate synthase
   CoA + Pyruvate + Ferredoxin (oxidized form 4:2) ⇌ Acetyl-CoA + CO2 + H+ + Ferredoxin (reduced form 4:2)  (cytosol)

Genes: NZ_WBOA01000001_1_182, NZ_WBOA01000001_1_183, NZ_WBOA01000001_1_30, NZ_WBOA01000003_1_54, NZ_WBOA01000002_1_83